# Tryptophan metabolism - Helicobacter pylori oki673
KEGG pathway hpyg00380
Organism: Helicobacter pylori oki673 (Prokaryotes > Bacteria > Campylobacterota > Helicobacter)
Genes are placed on KEGG's reference pathway by orthology. The organism may not use every step.
Only part of this genome's gene assignments is listed here.
Class: Metabolism > Amino acid metabolism

Reactions:
3-Hydroxyanthranilate => Cinnavalininate. 2 3-Hydroxyanthranilate + 4 Oxygen <=> Cinnavalininate + 2 Superoxide + 2 Hydrogen peroxide + 2 H+ (R02670, EC 1.11.1.6). Catalysed by catalase: HPOKI673_02610, HPOKI673_04445.
(Indol-3-yl)acetamide => Indole-3-acetate. (Indol-3-yl)acetamide + H2O <=> Indole-3-acetate + Ammonia (R03096, EC 3.5.1.4). Catalysed by amidase: amiE (HPOKI673_01585).
Acetoacetyl-CoA => Acetyl-CoA. 2 Acetyl-CoA <=> CoA + Acetoacetyl-CoA (R00238, EC 2.3.1.9). Catalysed by acetyl-CoA C-acetyltransferase: HPOKI673_03490.
